# Glycine, serine and threonine metabolism - Anaeromyxobacter sp. K
KEGG pathway ank00260
Organism: Anaeromyxobacter sp. K (Prokaryotes > Bacteria > Myxococcota > Anaeromyxobacter)
Derived from the reference map by orthology, which does not show that the pathway is active here.
Only part of this genome's gene assignments is listed here.
Class: Metabolism > Amino acid metabolism

Cysteine biosynthesis, homocysteine + serine => cysteine (module M00338, complete in this genome)
(1) L-Serine + L-Homocysteine => L-Cystathionine. L-Serine + L-Homocysteine <=> L-Cystathionine + H2O (R01290, EC 4.2.1.22). Catalysed by cystathionine beta-synthase: AnaeK_3378, AnaeK_3763.
(2) L-Cystathionine <=> L-Cysteine. L-Cystathionine + H2O <=> L-Cysteine + Ammonia + 2-Oxobutanoate (R01001, EC 4.4.1.1). Catalysed by cystathionine gamma-lyase: AnaeK_3764.

Further reactions
- L-Aspartate => 4-Phospho-L-aspartate. ATP + L-Aspartate <=> ADP + 4-Phospho-L-aspartate (R00480, EC 2.7.2.4). Catalysed by aspartate kinase: AnaeK_2045, AnaeK_3655.
- L-Homoserine => O-Phospho-L-homoserine. ATP + L-Homoserine <=> ADP + O-Phospho-L-homoserine (R01771, EC 2.7.1.39). Catalysed by homoserine kinase type II: AnaeK_3412.
- Glycine <=> L-Serine. 5,10-Methylenetetrahydrofolate + Glycine + H2O <=> Tetrahydrofolate + L-Serine (R00945, EC 2.1.2.1). Catalysed by glycine hydroxymethyltransferase: AnaeK_2836.
- L-Serine => Pyruvate. L-Serine <=> Pyruvate + Ammonia (R00220, EC 4.3.1.19). Catalysed by threonine dehydratase: AnaeK_3529.
- 3-Phospho-D-glycerate <=> 3-Phosphonooxypyruvate. 3-Phospho-D-glycerate + NAD+ <=> 3-Phosphonooxypyruvate + NADH + H+ (R01513, EC 1.1.1.95). Catalysed by D-3-phosphoglycerate dehydrogenase / 2-oxoglutarate reductase: AnaeK_2601, AnaeK_3048.
- Dihydrolipoylprotein => Lipoylprotein. Dihydrolipoylprotein + NAD+ <=> Lipoylprotein + NADH + H+ (R03815, EC 1.8.1.4). Catalysed by dihydrolipoyl dehydrogenase: AnaeK_2038.
- L-Threonine => 2-Oxobutanoate. L-Threonine <=> 2-Oxobutanoate + Ammonia (R00996, EC 4.3.1.19). Catalysed by threonine dehydratase: AnaeK_3529.
- L-Serine => L-Cysteine. L-Serine + Hydrogen sulfide <=> L-Cysteine + H2O (R00891, EC 4.2.1.22). Catalysed by cystathionine beta-synthase: AnaeK_3378, AnaeK_3763.
- 2-Phospho-D-glycerate <=> 3-Phospho-D-glycerate (R01518, EC 5.4.2.12). Catalysed by 2,3-bisphosphoglycerate-independent phosphoglycerate mutase: AnaeK_1381.

Other genes on the map
- AnaeK_1875: glycine cleavage H-protein [K02437]

Modules complete in this genome
- Cysteine biosynthesis, homocysteine + serine => cysteine (M00338)
